ecYeast9_PRESTO (HanhanXioyoge/ECOMAP): Transport (part 18 of 39)
Organism: Saccharomyces cerevisiae S288C
5260 reactions and 573 genes.
The model file names no subsystems; reactions are grouped by the subsystem or pathway that their identifiers have in BiGG, VMH, KEGG or MetaCyc, so a group may be only a fragment of its pathway.

reaction | equation | compartment | EC | gene rule | PMID
r_3876: 1-phosphatidyl-1D-myo-inositol (1-18:1, 2-18:1) transport, ER membrane-cell envelope | 1-phosphatidyl-1D-myo-inositol (1-18:1, 2-18:1) [endoplasmic reticulum membrane] => 1-phosphatidyl-1D-myo-inositol (1-18:1, 2-18:1) [cell envelope] | several | - | - | -
r_3936: 1-phosphatidyl-1D-myo-inositol (1-18:1, 2-18:1) transport, ER membrane-nucleus | 1-phosphatidyl-1D-myo-inositol (1-18:1, 2-18:1) [endoplasmic reticulum membrane] => 1-phosphatidyl-1D-myo-inositol (1-18:1, 2-18:1) [nucleus] | several | - | - | -
r_2851: phosphatidylinositol 4-kinase (1-18:1, 2-18:1), nucleus | ATP [nucleus] + H+ [nucleus] + 1-phosphatidyl-1D-myo-inositol (1-18:1, 2-18:1) [nucleus] + 12.026 prot_P39104 [cytoplasm] => ADP [nucleus] + 1-phosphatidyl-1D-myo-inositol 4-phosphate (1-18:1, 2-18:1) [nucleus] | several | 2.7.1.67 | PIK1 | -
r_2867: PI 4-P 5-kinase (1-18:1, 2-18:1), nucleus | ATP [nucleus] + H+ [nucleus] + 1-phosphatidyl-1D-myo-inositol 4-phosphate (1-18:1, 2-18:1) [nucleus] + 13.8672 prot_P38994 [cytoplasm] => ADP [nucleus] + 1-phosphatidyl-1D-myo-inositol 4,5-bisphosphate (1-18:1, 2-18:1) [nucleus] | several | 2.7.1.68 | MSS4 | -
r_3097: PI 4,5-P2 phospholipase C (1-18:1, 2-18:1), nucleus | H2O [nucleus] + 1-phosphatidyl-1D-myo-inositol 4,5-bisphosphate (1-18:1, 2-18:1) [nucleus] + 0.0321987 prot_P32383 [cytoplasm] => 1D-myo-inositol 1,4,5-trisphosphate [nucleus] + 6 H+ [nucleus] + diglyceride (1-18:1, 2-18:1) [nucleus] | several | 3.1.4.11 | PLC1 | -
r_3639: 1-phosphatidyl-1D-myo-inositol 4,5-bisphosphate (1-18:1, 2-18:1) transport, nucleus-cytoplasm | 1-phosphatidyl-1D-myo-inositol 4,5-bisphosphate (1-18:1, 2-18:1) [nucleus] => 1-phosphatidyl-1D-myo-inositol 4,5-bisphosphate (1-18:1, 2-18:1) [cytoplasm] | several | - | - | -
r_3623_REV: 1-phosphatidyl-1D-myo-inositol 4,5-bisphosphate (1-18:1, 2-18:1) transport, cell envelope-cytoplasm (reversible) | 1-phosphatidyl-1D-myo-inositol 4,5-bisphosphate (1-18:1, 2-18:1) [cytoplasm] => 1-phosphatidyl-1D-myo-inositol 4,5-bisphosphate (1-18:1, 2-18:1) [cell envelope] | several | - | - | -
r_3199_EXP_2: PI 4,5-P2 phosphatase (1-18:1, 2-18:1), cell envelope | 1-phosphatidyl-1D-myo-inositol 4,5-bisphosphate (1-18:1, 2-18:1) [cell envelope] + H2O [cell envelope] + 3.36694 prot_P50942 [cytoplasm] => 2 H+ [cell envelope] + 1-phosphatidyl-1D-myo-inositol 4-phosphate (1-18:1, 2-18:1) [cell envelope] + phosphate [cell envelope] | several | 3.1.3.-, 3.1.3.36 | INP52 | -
r_3631: 1-phosphatidyl-1D-myo-inositol 4-phosphate (1-18:1, 2-18:1) transport, cell envelope-cytoplasm | 1-phosphatidyl-1D-myo-inositol 4-phosphate (1-18:1, 2-18:1) [cell envelope] => 1-phosphatidyl-1D-myo-inositol 4-phosphate (1-18:1, 2-18:1) [cytoplasm] | several | - | - | -
r_3631_REV: 1-phosphatidyl-1D-myo-inositol 4-phosphate (1-18:1, 2-18:1) transport, cell envelope-cytoplasm (reversible) | 1-phosphatidyl-1D-myo-inositol 4-phosphate (1-18:1, 2-18:1) [cytoplasm] => 1-phosphatidyl-1D-myo-inositol 4-phosphate (1-18:1, 2-18:1) [cell envelope] | several | - | - | -
r_3918: 1-phosphatidyl-1D-myo-inositol 4-phosphate (1-18:1, 2-18:1) transport, cell envelope-ER membrane | 1-phosphatidyl-1D-myo-inositol 4-phosphate (1-18:1, 2-18:1) [cell envelope] => 1-phosphatidyl-1D-myo-inositol 4-phosphate (1-18:1, 2-18:1) [endoplasmic reticulum membrane] | several | - | - | -
r_3167: PI 4-P phosphatase (1-18:1, 2-18:1), ER membrane | H2O [endoplasmic reticulum membrane] + 1-phosphatidyl-1D-myo-inositol 4-phosphate (1-18:1, 2-18:1) [endoplasmic reticulum membrane] + 0.0237178 prot_P32368 [cytoplasm] => 2 H+ [endoplasmic reticulum membrane] + phosphate [endoplasmic reticulum membrane] + 1-phosphatidyl-1D-myo-inositol (1-18:1, 2-18:1) [endoplasmic reticulum membrane] | several | 3.1.3.- | SAC1 | -
r_3918_REV: 1-phosphatidyl-1D-myo-inositol 4-phosphate (1-18:1, 2-18:1) transport, cell envelope-ER membrane (reversible) | 1-phosphatidyl-1D-myo-inositol 4-phosphate (1-18:1, 2-18:1) [endoplasmic reticulum membrane] => 1-phosphatidyl-1D-myo-inositol 4-phosphate (1-18:1, 2-18:1) [cell envelope] | several | - | - | -
r_3199_EXP_3: PI 4,5-P2 phosphatase (1-18:1, 2-18:1), cell envelope | 1-phosphatidyl-1D-myo-inositol 4,5-bisphosphate (1-18:1, 2-18:1) [cell envelope] + H2O [cell envelope] + 3.14588 prot_Q12271 [cytoplasm] => 2 H+ [cell envelope] + 1-phosphatidyl-1D-myo-inositol 4-phosphate (1-18:1, 2-18:1) [cell envelope] + phosphate [cell envelope] | several | 3.1.3.-, 3.1.3.36 | INP53 | -
r_3623: 1-phosphatidyl-1D-myo-inositol 4,5-bisphosphate (1-18:1, 2-18:1) transport, cell envelope-cytoplasm | 1-phosphatidyl-1D-myo-inositol 4,5-bisphosphate (1-18:1, 2-18:1) [cell envelope] => 1-phosphatidyl-1D-myo-inositol 4,5-bisphosphate (1-18:1, 2-18:1) [cytoplasm] | several | - | - | -
r_3639_REV: 1-phosphatidyl-1D-myo-inositol 4,5-bisphosphate (1-18:1, 2-18:1) transport, nucleus-cytoplasm (reversible) | 1-phosphatidyl-1D-myo-inositol 4,5-bisphosphate (1-18:1, 2-18:1) [cytoplasm] => 1-phosphatidyl-1D-myo-inositol 4,5-bisphosphate (1-18:1, 2-18:1) [nucleus] | several | - | - | -
r_3926: 1-phosphatidyl-1D-myo-inositol 4,5-bisphosphate (1-18:1, 2-18:1) transport, cell envelope-ER membrane | 1-phosphatidyl-1D-myo-inositol 4,5-bisphosphate (1-18:1, 2-18:1) [cell envelope] => 1-phosphatidyl-1D-myo-inositol 4,5-bisphosphate (1-18:1, 2-18:1) [endoplasmic reticulum membrane] | several | - | - | -
r_3215: PI 4,5-P2 phosphatase (1-18:1, 2-18:1), ER membrane | H2O [endoplasmic reticulum membrane] + 1-phosphatidyl-1D-myo-inositol 4,5-bisphosphate (1-18:1, 2-18:1) [endoplasmic reticulum membrane] + 1.10604 prot_Q08227 [cytoplasm] => 2 H+ [endoplasmic reticulum membrane] + phosphate [endoplasmic reticulum membrane] + 1-phosphatidyl-1D-myo-inositol 4-phosphate (1-18:1, 2-18:1) [endoplasmic reticulum membrane] | several | 3.1.3.36 | INP54 | -
r_3926_REV: 1-phosphatidyl-1D-myo-inositol 4,5-bisphosphate (1-18:1, 2-18:1) transport, cell envelope-ER membrane (reversible) | 1-phosphatidyl-1D-myo-inositol 4,5-bisphosphate (1-18:1, 2-18:1) [endoplasmic reticulum membrane] => 1-phosphatidyl-1D-myo-inositol 4,5-bisphosphate (1-18:1, 2-18:1) [cell envelope] | several | - | - | -
r_3936_REV: 1-phosphatidyl-1D-myo-inositol (1-18:1, 2-18:1) transport, ER membrane-nucleus (reversible) | 1-phosphatidyl-1D-myo-inositol (1-18:1, 2-18:1) [nucleus] => 1-phosphatidyl-1D-myo-inositol (1-18:1, 2-18:1) [endoplasmic reticulum membrane] | several | - | - | -
r_3119_EXP_2: PI 3-P phosphatase (1-18:1, 2-18:1), cell envelope | H2O [cell envelope] + 1-phosphatidyl-1D-myo-inositol 3-phosphate (1-18:1, 2-18:1) [cell envelope] + 3.14588 prot_Q12271 [cytoplasm] => 2 H+ [cell envelope] + 1-phosphatidyl-1D-myo-inositol (1-18:1, 2-18:1) [cell envelope] + phosphate [cell envelope] | several | 3.1.3.-, 3.1.3.36 | INP53 | -
r_3183_EXP_2: PI 3,5-P2 phosphatase (1-18:1, 2-18:1), cell envelope | H2O [cell envelope] + 1-phosphatidyl-1D-myo-inositol 3,5-bisphosphate (1-18:1, 2-18:1) [cell envelope] + 3.14588 prot_Q12271 [cytoplasm] => 2 H+ [cell envelope] + phosphate [cell envelope] + 1-phosphatidyl-1D-myo-inositol 3-phosphate (1-18:1, 2-18:1) [cell envelope] | several | 3.1.3.-, 3.1.3.36 | INP53 | -
r_3956_REV: 1-phosphatidyl-1D-myo-inositol 3,5-bisphosphate (1-18:1, 2-18:1) transport, vacuolar membrane-cell envelope (reversible) | 1-phosphatidyl-1D-myo-inositol 3,5-bisphosphate (1-18:1, 2-18:1) [cell envelope] => 1-phosphatidyl-1D-myo-inositol 3,5-bisphosphate (1-18:1, 2-18:1) [vacuolar membrane] | several | - | - | -
r_3868: 1-phosphatidyl-1D-myo-inositol 3-phosphate (1-18:1, 2-18:1) transport, vacuolar membrane-ER membrane | 1-phosphatidyl-1D-myo-inositol 3-phosphate (1-18:1, 2-18:1) [vacuolar membrane] => 1-phosphatidyl-1D-myo-inositol 3-phosphate (1-18:1, 2-18:1) [endoplasmic reticulum membrane] | several | - | - | -
r_3135: PI 3-P phosphatase (1-18:1, 2-18:1), ER membrane | H2O [endoplasmic reticulum membrane] + 1-phosphatidyl-1D-myo-inositol 3-phosphate (1-18:1, 2-18:1) [endoplasmic reticulum membrane] + 8.07987 prot_P32368 [cytoplasm] => 2 H+ [endoplasmic reticulum membrane] + phosphate [endoplasmic reticulum membrane] + 1-phosphatidyl-1D-myo-inositol (1-18:1, 2-18:1) [endoplasmic reticulum membrane] | several | 3.1.3.- | SAC1 | -
r_3868_REV: 1-phosphatidyl-1D-myo-inositol 3-phosphate (1-18:1, 2-18:1) transport, vacuolar membrane-ER membrane (reversible) | 1-phosphatidyl-1D-myo-inositol 3-phosphate (1-18:1, 2-18:1) [endoplasmic reticulum membrane] => 1-phosphatidyl-1D-myo-inositol 3-phosphate (1-18:1, 2-18:1) [vacuolar membrane] | several | - | - | -
r_3948: 1-phosphatidyl-1D-myo-inositol 3-phosphate (1-18:1, 2-18:1) transport, vacuolar membrane-Golgi membrane | 1-phosphatidyl-1D-myo-inositol 3-phosphate (1-18:1, 2-18:1) [vacuolar membrane] => 1-phosphatidyl-1D-myo-inositol 3-phosphate (1-18:1, 2-18:1) [Golgi membrane] | several | - | - | -
r_3143: PI 3-P phosphatase (1-18:1, 2-18:1), Golgi membrane | H2O [Golgi membrane] + 1-phosphatidyl-1D-myo-inositol 3-phosphate (1-18:1, 2-18:1) [Golgi membrane] + 8.07987 prot_P32368 [cytoplasm] => phosphate [Golgi membrane] + 2 H+ [Golgi membrane] + 1-phosphatidyl-1D-myo-inositol (1-18:1, 2-18:1) [Golgi membrane] | several | 3.1.3.- | SAC1 | -
r_3948_REV: 1-phosphatidyl-1D-myo-inositol 3-phosphate (1-18:1, 2-18:1) transport, vacuolar membrane-Golgi membrane (reversible) | 1-phosphatidyl-1D-myo-inositol 3-phosphate (1-18:1, 2-18:1) [Golgi membrane] => 1-phosphatidyl-1D-myo-inositol 3-phosphate (1-18:1, 2-18:1) [vacuolar membrane] | several | - | - | -
r_3844_REV: 1-phosphatidyl-1D-myo-inositol (1-18:1, 2-18:1) transport, ER membrane-vacuolar membrane (reversible) | 1-phosphatidyl-1D-myo-inositol (1-18:1, 2-18:1) [vacuolar membrane] => 1-phosphatidyl-1D-myo-inositol (1-18:1, 2-18:1) [endoplasmic reticulum membrane] | several | - | - | -
r_2339_EXP_2: 1-acyl-sn-glycerol-3-phosphate acyltransferase (1-18:1, 2-18:1), ER membrane | oleoyl-CoA [endoplasmic reticulum membrane] + 1-acyl-sn-glycerol 3-phosphate (18:1) [endoplasmic reticulum membrane] + 0.594469 prot_Q08548 [cytoplasm] => CoA [endoplasmic reticulum membrane] + phosphatidate (1-18:1, 2-18:1) [endoplasmic reticulum membrane] | several | 2.3.1.23, 2.3.1.51 | ALE1 | -
r_3520_REV: oleoyl-CoA transport, cytoplasm-ER membrane (reversible) | oleoyl-CoA [endoplasmic reticulum membrane] => oleoyl-CoA [cytoplasm] | several | - | - | -
r_3520: oleoyl-CoA transport, cytoplasm-ER membrane | oleoyl-CoA [cytoplasm] => oleoyl-CoA [endoplasmic reticulum membrane] | several | - | - | -
r_3580: oleoyl-CoA transport, cytoplasm-lipid particle | oleoyl-CoA [cytoplasm] => oleoyl-CoA [lipid particle] | several | - | - | -
r_2319: glycerol-3-phosphate acyltransferase (18:1), lipid particle | glycerol 3-phosphate [lipid particle] + 2 H+ [endoplasmic reticulum membrane] + oleoyl-CoA [lipid particle] + 253.102 prot_P36148 [cytoplasm] => CoA [lipid particle] + 1-acyl-sn-glycerol 3-phosphate (18:1) [lipid particle] | several | 2.3.1.15, 2.3.1.42 | GPT2 | -
r_2343_EXP_1: 1-acyl-sn-glycerol-3-phosphate acyltransferase (1-18:1, 2-18:1), lipid particle | oleoyl-CoA [lipid particle] + 1-acyl-sn-glycerol 3-phosphate (18:1) [lipid particle] + 0.765289 prot_P33333 [cytoplasm] => CoA [lipid particle] + phosphatidate (1-18:1, 2-18:1) [lipid particle] | several | 2.3.1.51, 3.1.1.3 | SLC1 | -
r_2343_EXP_2: 1-acyl-sn-glycerol-3-phosphate acyltransferase (1-18:1, 2-18:1), lipid particle | oleoyl-CoA [lipid particle] + 1-acyl-sn-glycerol 3-phosphate (18:1) [lipid particle] + 2.31972 prot_P36165 [cytoplasm] => CoA [lipid particle] + phosphatidate (1-18:1, 2-18:1) [lipid particle] | several | 2.3.1.51, 3.1.1.3 | TGL4 | -
r_2343_EXP_3: 1-acyl-sn-glycerol-3-phosphate acyltransferase (1-18:1, 2-18:1), lipid particle | oleoyl-CoA [lipid particle] + 1-acyl-sn-glycerol 3-phosphate (18:1) [lipid particle] + 1.91319 prot_Q12043 [cytoplasm] => CoA [lipid particle] + phosphatidate (1-18:1, 2-18:1) [lipid particle] | several | 2.3.1.51, 3.1.1.3 | TGL5 | -
r_2323: dihydroxyacetone phosphate acyltransferase (18:1), lipid particle | dihydroxyacetone phosphate [lipid particle] + 2 H+ [lipid particle] + oleoyl-CoA [lipid particle] + 253.102 prot_P36148 [cytoplasm] => CoA [lipid particle] + acylglycerone phosphate (18:1) [lipid particle] | several | 2.3.1.15, 2.3.1.42 | GPT2 | -
r_2331: acyl dhap reductase (18:1), lipid particle | H+ [lipid particle] + acylglycerone phosphate (18:1) [lipid particle] + NADPH [lipid particle] + 0.09115 prot_P40471 [cytoplasm] => 1-acyl-sn-glycerol 3-phosphate (18:1) [lipid particle] + NADP(+) [lipid particle] | several | 1.1.1.101 | AYR1 | -
r_3313: lysoPE (1-16:1) oleoyl-CoA acyltransferase, lipid particle | oleoyl-CoA [lipid particle] + 1-acylglycerophosphoethanolamine (16:1) [lipid particle] + 1.66244 prot_P40308 [cytoplasm] => CoA [lipid particle] + phosphatidylethanolamine (1-16:1, 2-18:1) [lipid particle] | several | 3.1.1.3 | TGL3 | -
r_3329: PE phospholipase A2 (1-16:1, 2-18:1), lipid particle | H2O [lipid particle] + phosphatidylethanolamine (1-16:1, 2-18:1) [lipid particle] + 2.31972 prot_P36165 [cytoplasm] => H+ [lipid particle] + oleate [lipid particle] + 1-acylglycerophosphoethanolamine (16:1) [lipid particle] | several | 3.1.1.3 | TGL4 | -
r_3752_REV: 1-acylglycerophosphoethanolamine (16:1) transport, ER membrane-lipid particle (reversible) | 1-acylglycerophosphoethanolamine (16:1) [lipid particle] => 1-acylglycerophosphoethanolamine (16:1) [endoplasmic reticulum membrane] | several | - | - | -
r_3752: 1-acylglycerophosphoethanolamine (16:1) transport, ER membrane-lipid particle | 1-acylglycerophosphoethanolamine (16:1) [endoplasmic reticulum membrane] => 1-acylglycerophosphoethanolamine (16:1) [lipid particle] | several | - | - | -
r_3744_REV: phosphatidylethanolamine (1-16:1, 2-18:1) transport, ER membrane-lipid particle (reversible) | phosphatidylethanolamine (1-16:1, 2-18:1) [lipid particle] => phosphatidylethanolamine (1-16:1, 2-18:1) [endoplasmic reticulum membrane] | several | - | - | -
r_3744: phosphatidylethanolamine (1-16:1, 2-18:1) transport, ER membrane-lipid particle | phosphatidylethanolamine (1-16:1, 2-18:1) [endoplasmic reticulum membrane] => phosphatidylethanolamine (1-16:1, 2-18:1) [lipid particle] | several | - | - | -
r_3778_REV: phosphatidylethanolamine (1-16:1, 2-18:1) transport, mitochondrial membrane-ER membrane (reversible) | phosphatidylethanolamine (1-16:1, 2-18:1) [endoplasmic reticulum membrane] => phosphatidylethanolamine (1-16:1, 2-18:1) [mitochondrial membrane] | several | - | - | -
r_3778: phosphatidylethanolamine (1-16:1, 2-18:1) transport, mitochondrial membrane-ER membrane | phosphatidylethanolamine (1-16:1, 2-18:1) [mitochondrial membrane] => phosphatidylethanolamine (1-16:1, 2-18:1) [endoplasmic reticulum membrane] | several | - | - | -
r_3826_REV: phosphatidylethanolamine (1-16:1, 2-18:1) transport, Golgi membrane-ER membrane (reversible) | phosphatidylethanolamine (1-16:1, 2-18:1) [endoplasmic reticulum membrane] + 0.137339 prot_P39524 [cytoplasm] => phosphatidylethanolamine (1-16:1, 2-18:1) [Golgi membrane] | several | - | DRS2 | -
r_3826: phosphatidylethanolamine (1-16:1, 2-18:1) transport, Golgi membrane-ER membrane | phosphatidylethanolamine (1-16:1, 2-18:1) [Golgi membrane] + 0.137339 prot_P39524 [cytoplasm] => phosphatidylethanolamine (1-16:1, 2-18:1) [endoplasmic reticulum membrane] | several | - | DRS2 | -
r_3858_REV: phosphatidylethanolamine (1-16:1, 2-18:1) transport, vacuolar membrane-ER membrane (reversible) | phosphatidylethanolamine (1-16:1, 2-18:1) [endoplasmic reticulum membrane] => phosphatidylethanolamine (1-16:1, 2-18:1) [vacuolar membrane] | several | - | - | -
r_3858: phosphatidylethanolamine (1-16:1, 2-18:1) transport, vacuolar membrane-ER membrane | phosphatidylethanolamine (1-16:1, 2-18:1) [vacuolar membrane] => phosphatidylethanolamine (1-16:1, 2-18:1) [endoplasmic reticulum membrane] | several | - | - | -
r_3890: phosphatidylethanolamine (1-16:1, 2-18:1) transport, ER membrane-cell envelope | phosphatidylethanolamine (1-16:1, 2-18:1) [endoplasmic reticulum membrane] + 0.137339 prot_P39524 [cytoplasm] => phosphatidylethanolamine (1-16:1, 2-18:1) [cell envelope] | several | - | DRS2 | -
r_3051_EXP_1: PE phospholipase B (1-16:1, 2-18:1), cell envelope | H2O [cell envelope] + phosphatidylethanolamine (1-16:1, 2-18:1) [cell envelope] + 0.0197454 prot_Q03674 [cytoplasm] => H+ [cell envelope] + oleate [cell envelope] + 1-acylglycerophosphoethanolamine (16:1) [cell envelope] | several | 3.1.1.5 | PLB2 | -
r_3055_EXP_1: LPE phospholipase B (16:1), cell envelope | H2O [cell envelope] + 1-acylglycerophosphoethanolamine (16:1) [cell envelope] + 0.0197454 prot_Q03674 [cytoplasm] => H+ [cell envelope] + palmitoleate [cell envelope] + sn-glycero-3-phosphoethanolamine [cell envelope] | several | 3.1.1.5 | PLB2 | -
r_3055_EXP_2: LPE phospholipase B (16:1), cell envelope | H2O [cell envelope] + 1-acylglycerophosphoethanolamine (16:1) [cell envelope] + 0.0187541 prot_P39105 [cytoplasm] => H+ [cell envelope] + palmitoleate [cell envelope] + sn-glycero-3-phosphoethanolamine [cell envelope] | several | 3.1.1.5 | PLB1 | -
r_3051_EXP_2: PE phospholipase B (1-16:1, 2-18:1), cell envelope | H2O [cell envelope] + phosphatidylethanolamine (1-16:1, 2-18:1) [cell envelope] + 0.0187541 prot_P39105 [cytoplasm] => H+ [cell envelope] + oleate [cell envelope] + 1-acylglycerophosphoethanolamine (16:1) [cell envelope] | several | 3.1.1.5 | PLB1 | -
r_3890_REV: phosphatidylethanolamine (1-16:1, 2-18:1) transport, ER membrane-cell envelope (reversible) | phosphatidylethanolamine (1-16:1, 2-18:1) [cell envelope] + 0.137339 prot_P39524 [cytoplasm] => phosphatidylethanolamine (1-16:1, 2-18:1) [endoplasmic reticulum membrane] | several | - | DRS2 | -
r_4002: phosphatidylethanolamine (1-16:1, 2-18:1) [endoplasmic reticulum membrane] SLIME rxn | phosphatidylethanolamine (1-16:1, 2-18:1) [endoplasmic reticulum membrane] => 0.715992 phosphatidylethanolamine backbone [endoplasmic reticulum membrane] + 0.254413 C16:1 chain [cytoplasm] + 0.282467 C18:1 chain [cytoplasm] | several | - | - | -
r_3580_REV: oleoyl-CoA transport, cytoplasm-lipid particle (reversible) | oleoyl-CoA [lipid particle] => oleoyl-CoA [cytoplasm] | several | - | - | -
r_3671: oleoyl-CoA transport, cytoplasm-mitochondrial membrane | oleoyl-CoA [cytoplasm] => oleoyl-CoA [mitochondrial membrane] | several | - | - | -
r_3671_REV: oleoyl-CoA transport, cytoplasm-mitochondrial membrane (reversible) | oleoyl-CoA [mitochondrial membrane] => oleoyl-CoA [cytoplasm] | several | - | - | -
r_2995: PC (1-18:1, 2-18:1) diacylglycerol (1-16:1, 2-18:1) acyltransferase, ER membrane | diglyceride (1-16:1, 2-18:1) [endoplasmic reticulum membrane] + phosphatidylcholine (1-18:1, 2-18:1) [endoplasmic reticulum membrane] + 6048.08 prot_P40345 [cytoplasm] => triglyceride (1-16:1, 2-18:1, 3-18:1) [endoplasmic reticulum membrane] + 1-acylglycerophosphocholine (18:1) [endoplasmic reticulum membrane] | several | 2.3.1.158 | LRO1 | -
r_3029: PC phospholipase B (1-18:1, 2-18:1), ER membrane | H2O [endoplasmic reticulum membrane] + phosphatidylcholine (1-18:1, 2-18:1) [endoplasmic reticulum membrane] + 0.0489697 prot_Q04958 [cytoplasm] => H+ [endoplasmic reticulum membrane] + oleate [endoplasmic reticulum membrane] + 1-acylglycerophosphocholine (18:1) [endoplasmic reticulum membrane] | several | 3.1.1.5 | NTE1 | -
r_3738: phosphatidylcholine (1-18:1, 2-18:1) transport, ER membrane-lipid particle | phosphatidylcholine (1-18:1, 2-18:1) [endoplasmic reticulum membrane] => phosphatidylcholine (1-18:1, 2-18:1) [lipid particle] | several | - | - | -
r_3323: PC phospholipase A2 (1-18:1, 2-18:1), lipid particle | H2O [lipid particle] + phosphatidylcholine (1-18:1, 2-18:1) [lipid particle] + 2.31972 prot_P36165 [cytoplasm] => H+ [lipid particle] + oleate [lipid particle] + 1-acylglycerophosphocholine (18:1) [lipid particle] | several | 3.1.1.3 | TGL4 | -
r_3738_REV: phosphatidylcholine (1-18:1, 2-18:1) transport, ER membrane-lipid particle (reversible) | phosphatidylcholine (1-18:1, 2-18:1) [lipid particle] => phosphatidylcholine (1-18:1, 2-18:1) [endoplasmic reticulum membrane] | several | - | - | -
r_3788: phosphatidylcholine (1-18:1, 2-18:1) transport, ER membrane-mitochondrial membrane | phosphatidylcholine (1-18:1, 2-18:1) [endoplasmic reticulum membrane] => phosphatidylcholine (1-18:1, 2-18:1) [mitochondrial membrane] | several | - | - | -
r_2627: MLCL (2-16:1, 3-16:0, 4-16:1):PC (1-18:1, 2-18:1) acyltransferase, mitochondrial membrane | monolysocardiolipin (2-16:1, 3-16:0, 4-16:1) [mitochondrial membrane] + phosphatidylcholine (1-18:1, 2-18:1) [mitochondrial membrane] + 0.363687 prot_Q06510 [cytoplasm] => cardiolipin (1-18:1, 2-16:1, 3-16:0, 4-16:1) [mitochondrial membrane] + 1-acylglycerophosphocholine (18:1) [mitochondrial membrane] | several | 2.3.1.23 | TAZ1 | -
r_2611: CL (1-18:1, 2-16:1, 3-16:0, 4-16:1) phospholipase (3-position), mitochondrial membrane | H2O [mitochondrial membrane] + cardiolipin (1-18:1, 2-16:1, 3-16:0, 4-16:1) [mitochondrial membrane] + 0.0897947 prot_P53264 [cytoplasm] => H+ [mitochondrial membrane] + palmitate [mitochondrial membrane] + monolysocardiolipin (1-18:1, 2-16:1, 4-16:1) [mitochondrial membrane] | several | 3.5.1.- | CLD1 | -
r_2764: MLCL (1-18:1, 2-16:1, 4-16:1):PC (1-16:0, 2-16:1) acyltransferase, mitochondrial membrane | monolysocardiolipin (1-18:1, 2-16:1, 4-16:1) [mitochondrial membrane] + phosphatidylcholine (1-16:0, 2-16:1) [mitochondrial membrane] + 0.363687 prot_Q06510 [cytoplasm] => cardiolipin (1-18:1, 2-16:1, 3-16:1, 4-16:1) [mitochondrial membrane] + 1-acylglycerophosphocholine (16:0) [mitochondrial membrane] | several | 2.3.1.23 | TAZ1 | -
r_2632_REV: MLCL (2-16:1, 3-16:1, 4-16:1):PC (1-16:0, 2-18:1) acyltransferase, mitochondrial membrane (reversible) | cardiolipin (1-18:1, 2-16:1, 3-16:1, 4-16:1) [mitochondrial membrane] + 1-acylglycerophosphocholine (16:0) [mitochondrial membrane] + 0.363687 prot_Q06510 [cytoplasm] => monolysocardiolipin (2-16:1, 3-16:1, 4-16:1) [mitochondrial membrane] + phosphatidylcholine (1-16:0, 2-18:1) [mitochondrial membrane] | several | 2.3.1.23 | TAZ1 | -
r_2628: MLCL (2-16:1, 3-16:1, 4-16:1):PC (1-16:0, 2-16:1) acyltransferase, mitochondrial membrane | monolysocardiolipin (2-16:1, 3-16:1, 4-16:1) [mitochondrial membrane] + phosphatidylcholine (1-16:0, 2-16:1) [mitochondrial membrane] + 0.363687 prot_Q06510 [cytoplasm] => cardiolipin (1-16:1, 2-16:1, 3-16:1, 4-16:1) [mitochondrial membrane] + 1-acylglycerophosphocholine (16:0) [mitochondrial membrane] | several | 2.3.1.23 | TAZ1 | -
r_2628_REV: MLCL (2-16:1, 3-16:1, 4-16:1):PC (1-16:0, 2-16:1) acyltransferase, mitochondrial membrane (reversible) | cardiolipin (1-16:1, 2-16:1, 3-16:1, 4-16:1) [mitochondrial membrane] + 1-acylglycerophosphocholine (16:0) [mitochondrial membrane] + 0.363687 prot_Q06510 [cytoplasm] => monolysocardiolipin (2-16:1, 3-16:1, 4-16:1) [mitochondrial membrane] + phosphatidylcholine (1-16:0, 2-16:1) [mitochondrial membrane] | several | 2.3.1.23 | TAZ1 | -
r_2629: MLCL (2-16:1, 3-16:1, 4-16:1):PC (1-16:1, 2-16:1) acyltransferase, mitochondrial membrane | monolysocardiolipin (2-16:1, 3-16:1, 4-16:1) [mitochondrial membrane] + phosphatidylcholine (1-16:1, 2-16:1) [mitochondrial membrane] + 0.363687 prot_Q06510 [cytoplasm] => cardiolipin (1-16:1, 2-16:1, 3-16:1, 4-16:1) [mitochondrial membrane] + 1-acylglycerophosphocholine (16:1) [mitochondrial membrane] | several | 2.3.1.23 | TAZ1 | -
r_2629_REV: MLCL (2-16:1, 3-16:1, 4-16:1):PC (1-16:1, 2-16:1) acyltransferase, mitochondrial membrane (reversible) | cardiolipin (1-16:1, 2-16:1, 3-16:1, 4-16:1) [mitochondrial membrane] + 1-acylglycerophosphocholine (16:1) [mitochondrial membrane] + 0.363687 prot_Q06510 [cytoplasm] => monolysocardiolipin (2-16:1, 3-16:1, 4-16:1) [mitochondrial membrane] + phosphatidylcholine (1-16:1, 2-16:1) [mitochondrial membrane] | several | 2.3.1.23 | TAZ1 | -
r_2630: MLCL (2-16:1, 3-16:1, 4-16:1):PC (1-18:0, 2-16:1) acyltransferase, mitochondrial membrane | monolysocardiolipin (2-16:1, 3-16:1, 4-16:1) [mitochondrial membrane] + phosphatidylcholine (1-18:0, 2-16:1) [mitochondrial membrane] + 0.363687 prot_Q06510 [cytoplasm] => cardiolipin (1-16:1, 2-16:1, 3-16:1, 4-16:1) [mitochondrial membrane] + 1-acylglycerophosphocholine (18:0) [mitochondrial membrane] | several | 2.3.1.23 | TAZ1 | -
r_2630_REV: MLCL (2-16:1, 3-16:1, 4-16:1):PC (1-18:0, 2-16:1) acyltransferase, mitochondrial membrane (reversible) | cardiolipin (1-16:1, 2-16:1, 3-16:1, 4-16:1) [mitochondrial membrane] + 1-acylglycerophosphocholine (18:0) [mitochondrial membrane] + 0.363687 prot_Q06510 [cytoplasm] => monolysocardiolipin (2-16:1, 3-16:1, 4-16:1) [mitochondrial membrane] + phosphatidylcholine (1-18:0, 2-16:1) [mitochondrial membrane] | several | 2.3.1.23 | TAZ1 | -
r_2631: MLCL (2-16:1, 3-16:1, 4-16:1):PC (1-18:1, 2-16:1) acyltransferase, mitochondrial membrane | monolysocardiolipin (2-16:1, 3-16:1, 4-16:1) [mitochondrial membrane] + phosphatidylcholine (1-18:1, 2-16:1) [mitochondrial membrane] + 0.363687 prot_Q06510 [cytoplasm] => cardiolipin (1-16:1, 2-16:1, 3-16:1, 4-16:1) [mitochondrial membrane] + 1-acylglycerophosphocholine (18:1) [mitochondrial membrane] | several | 2.3.1.23 | TAZ1 | -
r_2631_REV: MLCL (2-16:1, 3-16:1, 4-16:1):PC (1-18:1, 2-16:1) acyltransferase, mitochondrial membrane (reversible) | cardiolipin (1-16:1, 2-16:1, 3-16:1, 4-16:1) [mitochondrial membrane] + 1-acylglycerophosphocholine (18:1) [mitochondrial membrane] + 0.363687 prot_Q06510 [cytoplasm] => monolysocardiolipin (2-16:1, 3-16:1, 4-16:1) [mitochondrial membrane] + phosphatidylcholine (1-18:1, 2-16:1) [mitochondrial membrane] | several | 2.3.1.23 | TAZ1 | -
r_2632: MLCL (2-16:1, 3-16:1, 4-16:1):PC (1-16:0, 2-18:1) acyltransferase, mitochondrial membrane | monolysocardiolipin (2-16:1, 3-16:1, 4-16:1) [mitochondrial membrane] + phosphatidylcholine (1-16:0, 2-18:1) [mitochondrial membrane] + 0.363687 prot_Q06510 [cytoplasm] => cardiolipin (1-18:1, 2-16:1, 3-16:1, 4-16:1) [mitochondrial membrane] + 1-acylglycerophosphocholine (16:0) [mitochondrial membrane] | several | 2.3.1.23 | TAZ1 | -
r_2633_REV: MLCL (2-16:1, 3-16:1, 4-16:1):PC (1-16:1, 2-18:1) acyltransferase, mitochondrial membrane (reversible) | cardiolipin (1-18:1, 2-16:1, 3-16:1, 4-16:1) [mitochondrial membrane] + 1-acylglycerophosphocholine (16:1) [mitochondrial membrane] + 0.363687 prot_Q06510 [cytoplasm] => monolysocardiolipin (2-16:1, 3-16:1, 4-16:1) [mitochondrial membrane] + phosphatidylcholine (1-16:1, 2-18:1) [mitochondrial membrane] | several | 2.3.1.23 | TAZ1 | -
r_2633: MLCL (2-16:1, 3-16:1, 4-16:1):PC (1-16:1, 2-18:1) acyltransferase, mitochondrial membrane | monolysocardiolipin (2-16:1, 3-16:1, 4-16:1) [mitochondrial membrane] + phosphatidylcholine (1-16:1, 2-18:1) [mitochondrial membrane] + 0.363687 prot_Q06510 [cytoplasm] => cardiolipin (1-18:1, 2-16:1, 3-16:1, 4-16:1) [mitochondrial membrane] + 1-acylglycerophosphocholine (16:1) [mitochondrial membrane] | several | 2.3.1.23 | TAZ1 | -
r_2634_REV: MLCL (2-16:1, 3-16:1, 4-16:1):PC (1-18:0, 2-18:1) acyltransferase, mitochondrial membrane (reversible) | cardiolipin (1-18:1, 2-16:1, 3-16:1, 4-16:1) [mitochondrial membrane] + 1-acylglycerophosphocholine (18:0) [mitochondrial membrane] + 0.363687 prot_Q06510 [cytoplasm] => monolysocardiolipin (2-16:1, 3-16:1, 4-16:1) [mitochondrial membrane] + phosphatidylcholine (1-18:0, 2-18:1) [mitochondrial membrane] | several | 2.3.1.23 | TAZ1 | -
r_2634: MLCL (2-16:1, 3-16:1, 4-16:1):PC (1-18:0, 2-18:1) acyltransferase, mitochondrial membrane | monolysocardiolipin (2-16:1, 3-16:1, 4-16:1) [mitochondrial membrane] + phosphatidylcholine (1-18:0, 2-18:1) [mitochondrial membrane] + 0.363687 prot_Q06510 [cytoplasm] => cardiolipin (1-18:1, 2-16:1, 3-16:1, 4-16:1) [mitochondrial membrane] + 1-acylglycerophosphocholine (18:0) [mitochondrial membrane] | several | 2.3.1.23 | TAZ1 | -
r_2635_REV: MLCL (2-16:1, 3-16:1, 4-16:1):PC (1-18:1, 2-18:1) acyltransferase, mitochondrial membrane (reversible) | cardiolipin (1-18:1, 2-16:1, 3-16:1, 4-16:1) [mitochondrial membrane] + 1-acylglycerophosphocholine (18:1) [mitochondrial membrane] + 0.363687 prot_Q06510 [cytoplasm] => monolysocardiolipin (2-16:1, 3-16:1, 4-16:1) [mitochondrial membrane] + phosphatidylcholine (1-18:1, 2-18:1) [mitochondrial membrane] | several | 2.3.1.23 | TAZ1 | -
r_2635: MLCL (2-16:1, 3-16:1, 4-16:1):PC (1-18:1, 2-18:1) acyltransferase, mitochondrial membrane | monolysocardiolipin (2-16:1, 3-16:1, 4-16:1) [mitochondrial membrane] + phosphatidylcholine (1-18:1, 2-18:1) [mitochondrial membrane] + 0.363687 prot_Q06510 [cytoplasm] => cardiolipin (1-18:1, 2-16:1, 3-16:1, 4-16:1) [mitochondrial membrane] + 1-acylglycerophosphocholine (18:1) [mitochondrial membrane] | several | 2.3.1.23 | TAZ1 | -
r_2764_REV: MLCL (1-18:1, 2-16:1, 4-16:1):PC (1-16:0, 2-16:1) acyltransferase, mitochondrial membrane (reversible) | cardiolipin (1-18:1, 2-16:1, 3-16:1, 4-16:1) [mitochondrial membrane] + 1-acylglycerophosphocholine (16:0) [mitochondrial membrane] + 0.363687 prot_Q06510 [cytoplasm] => monolysocardiolipin (1-18:1, 2-16:1, 4-16:1) [mitochondrial membrane] + phosphatidylcholine (1-16:0, 2-16:1) [mitochondrial membrane] | several | 2.3.1.23 | TAZ1 | -
r_2765: MLCL (1-18:1, 2-16:1, 4-16:1):PC (1-16:1, 2-16:1) acyltransferase, mitochondrial membrane | monolysocardiolipin (1-18:1, 2-16:1, 4-16:1) [mitochondrial membrane] + phosphatidylcholine (1-16:1, 2-16:1) [mitochondrial membrane] + 0.363687 prot_Q06510 [cytoplasm] => cardiolipin (1-18:1, 2-16:1, 3-16:1, 4-16:1) [mitochondrial membrane] + 1-acylglycerophosphocholine (16:1) [mitochondrial membrane] | several | 2.3.1.23 | TAZ1 | -
r_2765_REV: MLCL (1-18:1, 2-16:1, 4-16:1):PC (1-16:1, 2-16:1) acyltransferase, mitochondrial membrane (reversible) | cardiolipin (1-18:1, 2-16:1, 3-16:1, 4-16:1) [mitochondrial membrane] + 1-acylglycerophosphocholine (16:1) [mitochondrial membrane] + 0.363687 prot_Q06510 [cytoplasm] => monolysocardiolipin (1-18:1, 2-16:1, 4-16:1) [mitochondrial membrane] + phosphatidylcholine (1-16:1, 2-16:1) [mitochondrial membrane] | several | 2.3.1.23 | TAZ1 | -
r_2766: MLCL (1-18:1, 2-16:1, 4-16:1):PC (1-18:0, 2-16:1) acyltransferase, mitochondrial membrane | monolysocardiolipin (1-18:1, 2-16:1, 4-16:1) [mitochondrial membrane] + phosphatidylcholine (1-18:0, 2-16:1) [mitochondrial membrane] + 0.363687 prot_Q06510 [cytoplasm] => cardiolipin (1-18:1, 2-16:1, 3-16:1, 4-16:1) [mitochondrial membrane] + 1-acylglycerophosphocholine (18:0) [mitochondrial membrane] | several | 2.3.1.23 | TAZ1 | -
r_2766_REV: MLCL (1-18:1, 2-16:1, 4-16:1):PC (1-18:0, 2-16:1) acyltransferase, mitochondrial membrane (reversible) | cardiolipin (1-18:1, 2-16:1, 3-16:1, 4-16:1) [mitochondrial membrane] + 1-acylglycerophosphocholine (18:0) [mitochondrial membrane] + 0.363687 prot_Q06510 [cytoplasm] => monolysocardiolipin (1-18:1, 2-16:1, 4-16:1) [mitochondrial membrane] + phosphatidylcholine (1-18:0, 2-16:1) [mitochondrial membrane] | several | 2.3.1.23 | TAZ1 | -
r_2767: MLCL (1-18:1, 2-16:1, 4-16:1):PC (1-18:1, 2-16:1) acyltransferase, mitochondrial membrane | monolysocardiolipin (1-18:1, 2-16:1, 4-16:1) [mitochondrial membrane] + phosphatidylcholine (1-18:1, 2-16:1) [mitochondrial membrane] + 0.363687 prot_Q06510 [cytoplasm] => cardiolipin (1-18:1, 2-16:1, 3-16:1, 4-16:1) [mitochondrial membrane] + 1-acylglycerophosphocholine (18:1) [mitochondrial membrane] | several | 2.3.1.23 | TAZ1 | -
r_2767_REV: MLCL (1-18:1, 2-16:1, 4-16:1):PC (1-18:1, 2-16:1) acyltransferase, mitochondrial membrane (reversible) | cardiolipin (1-18:1, 2-16:1, 3-16:1, 4-16:1) [mitochondrial membrane] + 1-acylglycerophosphocholine (18:1) [mitochondrial membrane] + 0.363687 prot_Q06510 [cytoplasm] => monolysocardiolipin (1-18:1, 2-16:1, 4-16:1) [mitochondrial membrane] + phosphatidylcholine (1-18:1, 2-16:1) [mitochondrial membrane] | several | 2.3.1.23 | TAZ1 | -
r_2768: MLCL (1-18:1, 2-16:1, 4-16:1):PC (1-16:0, 2-18:1) acyltransferase, mitochondrial membrane | monolysocardiolipin (1-18:1, 2-16:1, 4-16:1) [mitochondrial membrane] + phosphatidylcholine (1-16:0, 2-18:1) [mitochondrial membrane] + 0.363687 prot_Q06510 [cytoplasm] => cardiolipin (1-18:1, 2-16:1, 3-18:1, 4-16:1) [mitochondrial membrane] + 1-acylglycerophosphocholine (16:0) [mitochondrial membrane] | several | 2.3.1.23 | TAZ1 | -
r_2648_REV: MLCL (2-16:1, 3-18:1, 4-16:1):PC (1-16:0, 2-18:1) acyltransferase, mitochondrial membrane (reversible) | cardiolipin (1-18:1, 2-16:1, 3-18:1, 4-16:1) [mitochondrial membrane] + 1-acylglycerophosphocholine (16:0) [mitochondrial membrane] + 0.363687 prot_Q06510 [cytoplasm] => monolysocardiolipin (2-16:1, 3-18:1, 4-16:1) [mitochondrial membrane] + phosphatidylcholine (1-16:0, 2-18:1) [mitochondrial membrane] | several | 2.3.1.23 | TAZ1 | -
r_2644: MLCL (2-16:1, 3-18:1, 4-16:1):PC (1-16:0, 2-16:1) acyltransferase, mitochondrial membrane | monolysocardiolipin (2-16:1, 3-18:1, 4-16:1) [mitochondrial membrane] + phosphatidylcholine (1-16:0, 2-16:1) [mitochondrial membrane] + 0.363687 prot_Q06510 [cytoplasm] => cardiolipin (1-16:1, 2-16:1, 3-18:1, 4-16:1) [mitochondrial membrane] + 1-acylglycerophosphocholine (16:0) [mitochondrial membrane] | several | 2.3.1.23 | TAZ1 | -
r_2644_REV: MLCL (2-16:1, 3-18:1, 4-16:1):PC (1-16:0, 2-16:1) acyltransferase, mitochondrial membrane (reversible) | cardiolipin (1-16:1, 2-16:1, 3-18:1, 4-16:1) [mitochondrial membrane] + 1-acylglycerophosphocholine (16:0) [mitochondrial membrane] + 0.363687 prot_Q06510 [cytoplasm] => monolysocardiolipin (2-16:1, 3-18:1, 4-16:1) [mitochondrial membrane] + phosphatidylcholine (1-16:0, 2-16:1) [mitochondrial membrane] | several | 2.3.1.23 | TAZ1 | -
r_2645: MLCL (2-16:1, 3-18:1, 4-16:1):PC (1-16:1, 2-16:1) acyltransferase, mitochondrial membrane | monolysocardiolipin (2-16:1, 3-18:1, 4-16:1) [mitochondrial membrane] + phosphatidylcholine (1-16:1, 2-16:1) [mitochondrial membrane] + 0.363687 prot_Q06510 [cytoplasm] => cardiolipin (1-16:1, 2-16:1, 3-18:1, 4-16:1) [mitochondrial membrane] + 1-acylglycerophosphocholine (16:1) [mitochondrial membrane] | several | 2.3.1.23 | TAZ1 | -
r_2645_REV: MLCL (2-16:1, 3-18:1, 4-16:1):PC (1-16:1, 2-16:1) acyltransferase, mitochondrial membrane (reversible) | cardiolipin (1-16:1, 2-16:1, 3-18:1, 4-16:1) [mitochondrial membrane] + 1-acylglycerophosphocholine (16:1) [mitochondrial membrane] + 0.363687 prot_Q06510 [cytoplasm] => monolysocardiolipin (2-16:1, 3-18:1, 4-16:1) [mitochondrial membrane] + phosphatidylcholine (1-16:1, 2-16:1) [mitochondrial membrane] | several | 2.3.1.23 | TAZ1 | -
r_2646: MLCL (2-16:1, 3-18:1, 4-16:1):PC (1-18:0, 2-16:1) acyltransferase, mitochondrial membrane | monolysocardiolipin (2-16:1, 3-18:1, 4-16:1) [mitochondrial membrane] + phosphatidylcholine (1-18:0, 2-16:1) [mitochondrial membrane] + 0.363687 prot_Q06510 [cytoplasm] => cardiolipin (1-16:1, 2-16:1, 3-18:1, 4-16:1) [mitochondrial membrane] + 1-acylglycerophosphocholine (18:0) [mitochondrial membrane] | several | 2.3.1.23 | TAZ1 | -
r_2646_REV: MLCL (2-16:1, 3-18:1, 4-16:1):PC (1-18:0, 2-16:1) acyltransferase, mitochondrial membrane (reversible) | cardiolipin (1-16:1, 2-16:1, 3-18:1, 4-16:1) [mitochondrial membrane] + 1-acylglycerophosphocholine (18:0) [mitochondrial membrane] + 0.363687 prot_Q06510 [cytoplasm] => monolysocardiolipin (2-16:1, 3-18:1, 4-16:1) [mitochondrial membrane] + phosphatidylcholine (1-18:0, 2-16:1) [mitochondrial membrane] | several | 2.3.1.23 | TAZ1 | -
r_2647: MLCL (2-16:1, 3-18:1, 4-16:1):PC (1-18:1, 2-16:1) acyltransferase, mitochondrial membrane | monolysocardiolipin (2-16:1, 3-18:1, 4-16:1) [mitochondrial membrane] + phosphatidylcholine (1-18:1, 2-16:1) [mitochondrial membrane] + 0.363687 prot_Q06510 [cytoplasm] => cardiolipin (1-16:1, 2-16:1, 3-18:1, 4-16:1) [mitochondrial membrane] + 1-acylglycerophosphocholine (18:1) [mitochondrial membrane] | several | 2.3.1.23 | TAZ1 | -
r_2647_REV: MLCL (2-16:1, 3-18:1, 4-16:1):PC (1-18:1, 2-16:1) acyltransferase, mitochondrial membrane (reversible) | cardiolipin (1-16:1, 2-16:1, 3-18:1, 4-16:1) [mitochondrial membrane] + 1-acylglycerophosphocholine (18:1) [mitochondrial membrane] + 0.363687 prot_Q06510 [cytoplasm] => monolysocardiolipin (2-16:1, 3-18:1, 4-16:1) [mitochondrial membrane] + phosphatidylcholine (1-18:1, 2-16:1) [mitochondrial membrane] | several | 2.3.1.23 | TAZ1 | -
r_2648: MLCL (2-16:1, 3-18:1, 4-16:1):PC (1-16:0, 2-18:1) acyltransferase, mitochondrial membrane | monolysocardiolipin (2-16:1, 3-18:1, 4-16:1) [mitochondrial membrane] + phosphatidylcholine (1-16:0, 2-18:1) [mitochondrial membrane] + 0.363687 prot_Q06510 [cytoplasm] => cardiolipin (1-18:1, 2-16:1, 3-18:1, 4-16:1) [mitochondrial membrane] + 1-acylglycerophosphocholine (16:0) [mitochondrial membrane] | several | 2.3.1.23 | TAZ1 | -
r_2649_REV: MLCL (2-16:1, 3-18:1, 4-16:1):PC (1-16:1, 2-18:1) acyltransferase, mitochondrial membrane (reversible) | cardiolipin (1-18:1, 2-16:1, 3-18:1, 4-16:1) [mitochondrial membrane] + 1-acylglycerophosphocholine (16:1) [mitochondrial membrane] + 0.363687 prot_Q06510 [cytoplasm] => monolysocardiolipin (2-16:1, 3-18:1, 4-16:1) [mitochondrial membrane] + phosphatidylcholine (1-16:1, 2-18:1) [mitochondrial membrane] | several | 2.3.1.23 | TAZ1 | -
r_2649: MLCL (2-16:1, 3-18:1, 4-16:1):PC (1-16:1, 2-18:1) acyltransferase, mitochondrial membrane | monolysocardiolipin (2-16:1, 3-18:1, 4-16:1) [mitochondrial membrane] + phosphatidylcholine (1-16:1, 2-18:1) [mitochondrial membrane] + 0.363687 prot_Q06510 [cytoplasm] => cardiolipin (1-18:1, 2-16:1, 3-18:1, 4-16:1) [mitochondrial membrane] + 1-acylglycerophosphocholine (16:1) [mitochondrial membrane] | several | 2.3.1.23 | TAZ1 | -